GCA_001314995.1 (dienerlab/2026_strain_course): trehalose degradation I (low osmolarity)
Organism: an organism or community that the file does not name
37 reactions and 1 gene.

1. ATP:D-glucose 6-phosphotransferase, EC 2.7.1.1, 2.7.1.2
   D-Glucose + ATP -> H+ + ADP + D-glucose-6-phosphate  (cytosol)
   Genes: CP012938_1_2598
   KEGG R00299; MetaNetX MNXR100612

2. ITP:D-glucose 6-phosphotransferase, EC 2.7.1.1, 2.7.1.2
   D-Glucose + ITP -> H+ + D-glucose-6-phosphate + IDP  (cytosol)
   Genes: CP012938_1_2598
   KEGG R00725; MetaNetX MNXR105324

3. ATP:D-fructose 6-phosphotransferase, EC 2.7.1.1, 2.7.1.2
   ATP + D-Fructose -> H+ + ADP + D-fructose-6-phosphate  (cytosol)
   Genes: CP012938_1_2598
   KEGG R00760; MetaNetX MNXR106668

4. ITP:D-fructose 6-phosphotransferase, EC 2.7.1.1, 2.7.1.2
   D-Fructose + ITP -> H+ + IDP + D-fructose-6-phosphate  (cytosol)
   Genes: CP012938_1_2598
   KEGG R00876; MetaNetX MNXR106729

5. dATP:D-glucose 6-phosphotransferase, EC 2.7.1.1, 2.7.1.2
   D-Glucose + dATP -> H+ + D-glucose-6-phosphate + dADP  (cytosol)
   Genes: CP012938_1_2598
   KEGG R01139; MetaNetX MNXR105325

6. dATP:D-fructose 6-phosphotransferase, EC 2.7.1.1, 2.7.1.2
   D-Fructose + dATP -> H+ + D-fructose-6-phosphate + dADP  (cytosol)
   Genes: CP012938_1_2598
   KEGG R01140; MetaNetX MNXR106836

7. ATP:D-mannose 6-phosphotransferase, EC 2.7.1.1, 2.7.1.2
   ATP + D-Mannose -> H+ + ADP + D-mannose-6-phosphate  (cytosol)
   Genes: CP012938_1_2598
   KEGG R01326; MetaNetX MNXR95795

8. ITP:D-mannose 6-phosphotransferase, EC 2.7.1.1, 2.7.1.2
   ITP + D-Mannose -> H+ + IDP + D-mannose-6-phosphate  (cytosol)
   Genes: CP012938_1_2598
   KEGG R01327; MetaNetX MNXR105328

9. dATP:D-mannose 6-phosphotransferase, EC 2.7.1.1, 2.7.1.2
   dATP + D-Mannose -> H+ + D-mannose-6-phosphate + dADP  (cytosol)
   Genes: CP012938_1_2598
   KEGG R01330; MetaNetX MNXR105329

10. ATP:beta-D-glucose 6-phosphotransferase, EC 2.7.1.1, 2.7.1.2
   beta-D-Glucose + ATP -> H+ + ADP + beta-D-Glucose 6-phosphate  (cytosol)
   Genes: CP012938_1_2598
   KEGG R01600; MetaNetX MNXR107081

11. ATP:D-glucosamine 6-phosphotransferase, EC 2.7.1.1, 2.7.1.2
   ATP + GLUM -> H+ + ADP + D-Glucosamine phosphate  (cytosol)
   Genes: CP012938_1_2598
   KEGG R01961; MetaNetX MNXR100613

12. ITP:D-glucosamine 6-phosphotransferase, EC 2.7.1.1, 2.7.1.2
   ITP + GLUM -> H+ + IDP + D-Glucosamine phosphate  (cytosol)
   Genes: CP012938_1_2598
   KEGG R01964; MetaNetX MNXR105330

13. dATP:D-glucosamine 6-phosphotransferase, EC 2.7.1.1, 2.7.1.2
   dATP + GLUM -> H+ + D-Glucosamine phosphate + dADP  (cytosol)
   Genes: CP012938_1_2598
   KEGG R01965; MetaNetX MNXR105331

14. ATP:D-hexose 6-phosphotransferase, EC 2.7.1.1, 2.7.1.2
   ATP + D-Hexose -> ADP + D-Hexose 6-phosphate  (cytosol)
   Genes: CP012938_1_2598
   KEGG R02848; MetaNetX MNXR107773

15. ITP:D-hexose 6-phosphotransferase, EC 2.7.1.1, 2.7.1.2
   ITP + D-Hexose -> IDP + D-Hexose 6-phosphate  (cytosol)
   Genes: CP012938_1_2598
   KEGG R02849; MetaNetX MNXR107774

16. dATP:D-hexose 6-phosphotransferase, EC 2.7.1.1, 2.7.1.2
   dATP + D-Hexose -> dADP + D-Hexose 6-phosphate  (cytosol)
   Genes: CP012938_1_2598
   KEGG R02850; MetaNetX MNXR107775

17. ATP:D-hexose 6-phosphotransferase, EC 2.7.1.1, 2.7.1.2
   ATP + Sorbitol -> H+ + ADP + Sorbitol 6-phosphate  (cytosol)
   Genes: CP012938_1_2598
   KEGG R02865; MetaNetX MNXR107786

18. ITP:D-hexose 6-phosphotransferase, EC 2.7.1.1, 2.7.1.2
   ITP + Sorbitol -> H+ + IDP + Sorbitol 6-phosphate  (cytosol)
   Genes: CP012938_1_2598
   KEGG R02867; MetaNetX MNXR107788

19. dATP:D-hexose 6-phosphotransferase, EC 2.7.1.1, 2.7.1.2
   dATP + Sorbitol -> H+ + dADP + Sorbitol 6-phosphate  (cytosol)
   Genes: CP012938_1_2598
   KEGG R02868; MetaNetX MNXR107789

20. ITP:D-glucose 6-phosphotransferase, EC 2.7.1.1, 2.7.1.2
   ITP + ALPHA-D-GLUCOSE -> H+ + IDP + 6-O-phosphonato-alpha-D-glucopyranose  (cytosol)
   Genes: CP012938_1_2598

21. ITP:D-glucose 6-phosphotransferase, EC 2.7.1.1, 2.7.1.2
   beta-D-Glucose + ITP -> H+ + IDP + beta-D-Glucose 6-phosphate  (cytosol)
   Genes: CP012938_1_2598

22. ATP:D-fructose 6-phosphotransferase, EC 2.7.1.1, 2.7.1.2
   ATP + D-Fructose -> H+ + ADP + 6-O-phosphonato-beta-D-fructofuranose  (cytosol)
   Genes: CP012938_1_2598

23. ITP:D-fructose 6-phosphotransferase, EC 2.7.1.1, 2.7.1.2
   D-Fructose + ITP -> H+ + IDP + 6-O-phosphonato-beta-D-fructofuranose  (cytosol)
   Genes: CP012938_1_2598

24. dATP:D-glucose 6-phosphotransferase, EC 2.7.1.1, 2.7.1.2
   dATP + ALPHA-D-GLUCOSE -> H+ + dADP + 6-O-phosphonato-alpha-D-glucopyranose  (cytosol)
   Genes: CP012938_1_2598

25. dATP:D-glucose 6-phosphotransferase, EC 2.7.1.1, 2.7.1.2
   beta-D-Glucose + dATP -> H+ + dADP + beta-D-Glucose 6-phosphate  (cytosol)
   Genes: CP012938_1_2598

26. dATP:D-fructose 6-phosphotransferase, EC 2.7.1.1, 2.7.1.2
   D-Fructose + dATP -> H+ + dADP + 6-O-phosphonato-beta-D-fructofuranose  (cytosol)
   Genes: CP012938_1_2598

27. ATP:D-mannose 6-phosphotransferase, EC 2.7.1.1, 2.7.1.2
   ATP + ALPHA-D-MANNOSE -> H+ + ADP + D-mannose-6-phosphate  (cytosol)
   Genes: CP012938_1_2598

28. ATP:D-mannose 6-phosphotransferase, EC 2.7.1.1, 2.7.1.2
   ATP + beta-D-Mannose -> H+ + ADP + D-mannose-6-phosphate  (cytosol)
   Genes: CP012938_1_2598

29. ITP:D-mannose 6-phosphotransferase, EC 2.7.1.1, 2.7.1.2
   ITP + ALPHA-D-MANNOSE -> H+ + IDP + D-mannose-6-phosphate  (cytosol)
   Genes: CP012938_1_2598

30. ITP:D-mannose 6-phosphotransferase, EC 2.7.1.1, 2.7.1.2
   ITP + beta-D-Mannose -> H+ + IDP + D-mannose-6-phosphate  (cytosol)
   Genes: CP012938_1_2598

31. dATP:D-mannose 6-phosphotransferase, EC 2.7.1.1, 2.7.1.2
   dATP + ALPHA-D-MANNOSE -> H+ + D-mannose-6-phosphate + dADP  (cytosol)
   Genes: CP012938_1_2598

32. dATP:D-mannose 6-phosphotransferase, EC 2.7.1.1, 2.7.1.2
   dATP + beta-D-Mannose -> H+ + D-mannose-6-phosphate + dADP  (cytosol)
   Genes: CP012938_1_2598

33. ATP:alpha-D-glucose 6-phosphotransferase, EC 2.7.1.1, 2.7.1.2
   ATP + ALPHA-D-GLUCOSE -> H+ + ADP + 6-O-phosphonato-alpha-D-glucopyranose  (cytosol)
   Genes: CP012938_1_2598

34. ATP:D-glucosamine 6-phosphotransferase, EC 2.7.1.1, 2.7.1.2
   ATP + beta-D-Glucosamine -> H+ + ADP + D-Glucosamine phosphate  (cytosol)
   Genes: CP012938_1_2598

35. ITP:D-glucosamine 6-phosphotransferase, EC 2.7.1.1, 2.7.1.2
   ITP + beta-D-Glucosamine -> H+ + IDP + D-Glucosamine phosphate  (cytosol)
   Genes: CP012938_1_2598

36. dATP:D-glucosamine 6-phosphotransferase, EC 2.7.1.1, 2.7.1.2
   dATP + beta-D-Glucosamine -> H+ + D-Glucosamine phosphate + dADP  (cytosol)
   Genes: CP012938_1_2598

37. ATP:D-fructose 6-phosphotransferase, EC 2.7.1.1, 2.7.1.2
   ATP + FRUCTOSE -> H+ + ADP + 6-O-phosphonato-beta-D-fructofuranose  (cytosol)
   Genes: CP012938_1_2598